A KEGG organism pathway
Organism: Limosilactobacillus panis (Prokaryotes > Bacteria > Bacilli > Limosilactobacillus) (part 1 of 2)
Genes are placed on KEGG's reference pathway by orthology. The organism may not use every step.

## Reaction sequence 1
1) GTP <=> 2,5-Diamino-6-(5-phospho-D-ribosylamino)pyrimidin-4(3H)-one. GTP + 4 H2O <=> Formate + 2,5-Diamino-6-(5-phospho-D-ribosylamino)pyrimidin-4(3H)-one + 2 Orthophosphate (R00425, EC 3.5.4.25). Catalysed by 3,4-dihydroxy 2-butanone 4-phosphate synthase / GTP cyclohydrolase II: ribA (KZE55_09700).
2) 2,5-Diamino-6-(5-phospho-D-ribosylamino)pyrimidin-4(3H)-one <=> 5-Amino-6-(5'-phosphoribosylamino)uracil. 2,5-Diamino-6-(5-phospho-D-ribosylamino)pyrimidin-4(3H)-one + H2O <=> 5-Amino-6-(5'-phosphoribosylamino)uracil + Ammonia (R03459, EC 3.5.4.26). Catalysed by diaminohydroxyphosphoribosylaminopyrimidine deaminase / 5-amino-6-(5-phosphoribosylamino)uracil reductase: ribD (KZE55_09710).
3) 5-Amino-6-(5'-phosphoribosylamino)uracil <=> 5-Amino-6-(5'-phospho-D-ribitylamino)uracil. 5-Amino-6-(5'-phospho-D-ribitylamino)uracil + NADP+ <=> 5-Amino-6-(5'-phosphoribosylamino)uracil + NADPH + H+ (R03458, EC 1.1.1.193). Catalysed by diaminohydroxyphosphoribosylaminopyrimidine deaminase / 5-amino-6-(5-phosphoribosylamino)uracil reductase: ribD.
4) 5-Amino-6-(5'-phospho-D-ribitylamino)uracil <=> 5-Amino-6-(1-D-ribitylamino)uracil. 5-Amino-6-(5'-phospho-D-ribitylamino)uracil + H2O <=> 5-Amino-6-(1-D-ribitylamino)uracil + Orthophosphate (R07280, EC 3.1.3.104). Catalysed by FMN hydrolase / 5-amino-6-(5-phospho-D-ribitylamino)uracil phosphatase: KZE55_09800; 5-amino-6-(5-phospho-D-ribitylamino)uracil phosphatase: KZE55_06135.
5) New starting compound: D-Ribulose 5-phosphate <=> L-3,4-Dihydroxybutan-2-one 4-phosphate. D-Ribulose 5-phosphate <=> L-3,4-Dihydroxybutan-2-one 4-phosphate + Formate (R07281, EC 4.1.99.12). Catalysed by 3,4-dihydroxy 2-butanone 4-phosphate synthase / GTP cyclohydrolase II: ribA.
6) 5-Amino-6-(1-D-ribitylamino)uracil + L-3,4-Dihydroxybutan-2-one 4-phosphate <=> 6,7-Dimethyl-8-(D-ribityl)lumazine. 5-Amino-6-(1-D-ribitylamino)uracil + L-3,4-Dihydroxybutan-2-one 4-phosphate <=> 6,7-Dimethyl-8-(D-ribityl)lumazine + 2 H2O + Orthophosphate (R04457, EC 2.5.1.78). Catalysed by 6,7-dimethyl-8-ribityllumazine synthase: ribH (KZE55_09695).
7) 6,7-Dimethyl-8-(D-ribityl)lumazine <=> Riboflavin. 2 6,7-Dimethyl-8-(D-ribityl)lumazine <=> Riboflavin + 5-Amino-6-(1-D-ribitylamino)uracil (R00066, EC 2.5.1.9). Catalysed by riboflavin synthase: KZE55_09705.
8) Riboflavin <=> FMN. ATP + Riboflavin <=> ADP + FMN (R00549, EC 2.7.1.26). Catalysed by riboflavin kinase / FMN adenylyltransferase: ribF (KZE55_04785).
9) FMN <=> FAD. ATP + FMN <=> Diphosphate + FAD (R00161, EC 2.7.7.2). Catalysed by riboflavin kinase / FMN adenylyltransferase: ribF.

## Reaction sequence 2
1) D-Glucose 1-phosphate <=> dTDP-glucose. dTTP + D-Glucose 1-phosphate <=> Diphosphate + dTDP-glucose (R02328, EC 2.7.7.24). Catalysed by glucose-1-phosphate thymidylyltransferase: rfbA (KZE55_07330).
2) dTDP-glucose <=> dTDP-4-oxo-6-deoxy-D-glucose. dTDP-glucose <=> dTDP-4-oxo-6-deoxy-D-glucose + H2O (R06513, EC 4.2.1.46). Catalysed by dTDP-glucose 4,6-dehydratase: rfbB (KZE55_07320).
3) dTDP-4-oxo-6-deoxy-D-glucose <=> dTDP-4-dehydro-beta-L-rhamnose (R06514, EC 5.1.3.13). Catalysed by dTDP-4-dehydrorhamnose 3,5-epimerase: rfbC (KZE55_07325).
4) dTDP-4-dehydro-beta-L-rhamnose <=> dTDP-L-rhamnose. dTDP-L-rhamnose + NADP+ <=> dTDP-4-dehydro-beta-L-rhamnose + NADPH + H+ (R02777, EC 1.1.1.133). Catalysed by dTDP-4-dehydrorhamnose reductase: rfbD (KZE55_07315).

## Reaction sequence 3
1) Dimethylallyl diphosphate + Isopentenyl diphosphate <=> Geranyl diphosphate. Dimethylallyl diphosphate + Isopentenyl diphosphate <=> Diphosphate + Geranyl diphosphate (R01658, EC 2.5.1.1). Catalysed by geranylgeranyl diphosphate synthase, type II: KZE55_06450.
2) Geranyl diphosphate + Isopentenyl diphosphate <=> trans,trans-Farnesyl diphosphate. Geranyl diphosphate + Isopentenyl diphosphate <=> Diphosphate + trans,trans-Farnesyl diphosphate (R02003, EC 2.5.1.10). Catalysed by geranylgeranyl diphosphate synthase, type II: KZE55_06450.
3) trans,trans-Farnesyl diphosphate + Isopentenyl diphosphate <=> Geranylgeranyl diphosphate. trans,trans-Farnesyl diphosphate + Isopentenyl diphosphate <=> Diphosphate + Geranylgeranyl diphosphate (R02061, EC 2.5.1.29). Catalysed by geranylgeranyl diphosphate synthase, type II: KZE55_06450.

## Reaction sequence 4
1) L-Serine <=> O-Acetyl-L-serine. L-Serine + Acetyl-CoA <=> O-Acetyl-L-serine + CoA (R00586, EC 2.3.1.30). Catalysed by serine O-acetyltransferase: KZE55_02360.
2) O-Acetyl-L-serine + Hydrogen sulfide <=> L-Cysteine. O-Acetyl-L-serine + Hydrogen sulfide <=> L-Cysteine + Acetate (R00897, EC 2.5.1.47). Catalysed by cysteine synthase: cysK (KZE55_02355).

## Reaction sequence 5 (genes listed for only part of it)
1) L-Aspartate <=> 4-Phospho-L-aspartate. ATP + L-Aspartate <=> ADP + 4-Phospho-L-aspartate (R00480, EC 2.7.2.4). Catalysed by aspartate kinase: KZE55_04135.
2) 4-Phospho-L-aspartate <=> L-Aspartate 4-semialdehyde. L-Aspartate 4-semialdehyde + Orthophosphate + NADP+ <=> 4-Phospho-L-aspartate + NADPH + H+ (R02291, EC 1.2.1.11). Catalysed by aspartate-semialdehyde dehydrogenase: asd (KZE55_09640).
3) L-Aspartate 4-semialdehyde <=> (2S,4S)-4-Hydroxy-2,3,4,5-tetrahydrodipicolinate. L-Aspartate 4-semialdehyde + Pyruvate <=> (2S,4S)-4-Hydroxy-2,3,4,5-tetrahydrodipicolinate + H2O (R10147, EC 4.3.3.7). Catalysed by 4-hydroxy-tetrahydrodipicolinate synthase: dapA (KZE55_04155).
4) (2S,4S)-4-Hydroxy-2,3,4,5-tetrahydrodipicolinate <=> 2,3,4,5-Tetrahydrodipicolinate. 2,3,4,5-Tetrahydrodipicolinate + NAD+ + H2O <=> (2S,4S)-4-Hydroxy-2,3,4,5-tetrahydrodipicolinate + NADH + H+ (R04198, EC 1.17.1.8). Catalysed by 4-hydroxy-tetrahydrodipicolinate reductase: dapB (KZE55_04160). Alternatively: 2,3,4,5-Tetrahydrodipicolinate + NADP+ + H2O <=> (2S,4S)-4-Hydroxy-2,3,4,5-tetrahydrodipicolinate + NADPH + H+ (R04199, EC 1.17.1.8). Catalysed by 4-hydroxy-tetrahydrodipicolinate reductase: dapB.
5) 2,3,4,5-Tetrahydrodipicolinate <=> LL-2,6-Diaminoheptanedioate. Reaction R07613. No gene is listed for this step.
6) LL-2,6-Diaminoheptanedioate <=> meso-2,6-Diaminoheptanedioate (R02735, EC 5.1.1.7). Catalysed by diaminopimelate epimerase: dapF (KZE55_04130).
7) meso-2,6-Diaminoheptanedioate <=> L-Lysine. meso-2,6-Diaminoheptanedioate <=> L-Lysine + CO2 (R00451, EC 4.1.1.20). Catalysed by diaminopimelate decarboxylase: lysA (KZE55_04140).

## Reaction sequence 6 (genes listed for only part of it)
1) L-Glutamyl-tRNA(Glu) <=> (S)-4-Amino-5-oxopentanoate. L-Glutamyl-tRNA(Glu) + NADPH + H+ <=> (S)-4-Amino-5-oxopentanoate + tRNA(Glu) + NADP+ (R04109, EC 1.2.1.70). Catalysed by glutamyl-tRNA reductase: hemA (KZE55_00420).
2) (S)-4-Amino-5-oxopentanoate <=> 5-Aminolevulinate. 5-Aminolevulinate <=> (S)-4-Amino-5-oxopentanoate (R02272, EC 5.4.3.8). Catalysed by glutamate-1-semialdehyde 2,1-aminomutase: hemL (KZE55_00435).
3) 5-Aminolevulinate <=> Porphobilinogen. 2 5-Aminolevulinate <=> Porphobilinogen + 2 H2O (R00036, EC 4.2.1.24). Catalysed by porphobilinogen synthase: hemB (KZE55_00430).
4) Porphobilinogen <=> Hydroxymethylbilane. 4 Porphobilinogen + H2O <=> Hydroxymethylbilane + 4 Ammonia (R00084, EC 2.5.1.61). Catalysed by hydroxymethylbilane synthase: hemC (KZE55_00425).
5) Hydroxymethylbilane <=> Uroporphyrinogen III. Hydroxymethylbilane <=> Uroporphyrinogen III + H2O (R03165, EC 4.2.1.75). Catalysed by uroporphyrinogen III methyltransferase / synthase: cobA (KZE55_00375).
6) Uroporphyrinogen III <=> Precorrin 2. 2 S-Adenosyl-L-methionine + Uroporphyrinogen III <=> 2 S-Adenosyl-L-homocysteine + Precorrin 2 (R03194, EC 2.1.1.107). Catalysed by uroporphyrinogen III methyltransferase / synthase: cobA.
7) Precorrin 2 <=> Sirohydrochlorin. Precorrin 2 + NAD+ <=> Sirohydrochlorin + NADH + H+ (R03947, EC 1.3.1.76). Catalysed by precorrin-2 dehydrogenase: KZE55_00415.
8) Sirohydrochlorin <=> Siroheme. Reaction R02864. No gene is listed for this step.

## Reaction sequence 7 (genes listed for only part of it)
1) Acetyl-CoA <=> Acetoacetyl-CoA. 2 Acetyl-CoA <=> CoA + Acetoacetyl-CoA (R00238, EC 2.3.1.9). Catalysed by acetyl-CoA C-acetyltransferase: KZE55_00620.
2) Acetoacetyl-CoA + Acetyl-CoA <=> (S)-3-Hydroxy-3-methylglutaryl-CoA. (S)-3-Hydroxy-3-methylglutaryl-CoA + CoA <=> Acetyl-CoA + H2O + Acetoacetyl-CoA (R01978, EC 2.3.3.10). Catalysed by hydroxymethylglutaryl-CoA synthase: KZE55_04375.
3) (S)-3-Hydroxy-3-methylglutaryl-CoA <=> (R)-Mevalonate. Reaction R02082. No gene is listed for this step.
4) (R)-Mevalonate <=> (R)-5-Phosphomevalonate. ATP + (R)-Mevalonate <=> ADP + (R)-5-Phosphomevalonate (R02245, EC 2.7.1.36). Catalysed by mevalonate kinase: mvk (KZE55_06105).
5) (R)-5-Phosphomevalonate <=> (R)-5-Diphosphomevalonate. ATP + (R)-5-Phosphomevalonate <=> ADP + (R)-5-Diphosphomevalonate (R03245, EC 2.7.4.2). Catalysed by phosphomevalonate kinase: KZE55_06115.
6) (R)-5-Diphosphomevalonate <=> Isopentenyl diphosphate. ATP + (R)-5-Diphosphomevalonate <=> ADP + Orthophosphate + Isopentenyl diphosphate + CO2 (R01121, EC 4.1.1.33). Catalysed by diphosphomevalonate decarboxylase: mvaD (KZE55_06110).
7) Isopentenyl diphosphate <=> Dimethylallyl diphosphate (R01123, EC 5.3.3.2). Catalysed by isopentenyl-diphosphate Delta-isomerase: fni (KZE55_06120).

## Reaction sequence 8 (genes listed for only part of it)
1) Chorismate <=> Isochorismate. Reaction R01717. No gene is listed for this step.
2) Isochorismate <=> 2-Succinyl-5-enolpyruvyl-6-hydroxy-3-cyclohexene-1-carboxylate. Reaction R08165. No gene is listed for this step.
3) 2-Succinyl-5-enolpyruvyl-6-hydroxy-3-cyclohexene-1-carboxylate <=> (1R,6R)-6-Hydroxy-2-succinylcyclohexa-2,4-diene-1-carboxylate. Reaction R08166. No gene is listed for this step.
4) (1R,6R)-6-Hydroxy-2-succinylcyclohexa-2,4-diene-1-carboxylate <=> 2-Succinylbenzoate. Reaction R04031. No gene is listed for this step.
5) 2-Succinylbenzoate <=> 2-Succinylbenzoyl-CoA. ATP + 2-Succinylbenzoate + CoA <=> AMP + Diphosphate + 2-Succinylbenzoyl-CoA (R04030, EC 6.2.1.26). Catalysed by o-succinylbenzoate---CoA ligase: KZE55_01120.
6) 2-Succinylbenzoyl-CoA <=> 1,4-Dihydroxy-2-naphthoyl-CoA. 2-Succinylbenzoyl-CoA <=> 1,4-Dihydroxy-2-naphthoyl-CoA + H2O (R07263, EC 4.1.3.36). Catalysed by naphthoate synthase: menB (KZE55_01115).
7) 1,4-Dihydroxy-2-naphthoyl-CoA <=> 1,4-Dihydroxy-2-naphthoate. 1,4-Dihydroxy-2-naphthoyl-CoA + H2O <=> 1,4-Dihydroxy-2-naphthoate + CoA (R07262, EC 3.1.2.28). Catalysed by 1,4-dihydroxy-2-naphthoyl-CoA hydrolase: KZE55_01110.
8) 1,4-Dihydroxy-2-naphthoate + all-trans-Polyprenyl diphosphate <=> Demethylmenaquinol. all-trans-Polyprenyl diphosphate + 1,4-Dihydroxy-2-naphthoate <=> Demethylmenaquinol + Diphosphate + CO2 (R10757, EC 2.5.1.74). Catalysed by 1,4-dihydroxy-2-naphthoate polyprenyltransferase: KZE55_02500.
9) Demethylmenaquinol <=> Menaquinol. Demethylmenaquinol + S-Adenosyl-L-methionine <=> Menaquinol + S-Adenosyl-L-homocysteine (R09736, EC 2.1.1.163). Catalysed by demethylmenaquinone methyltransferase / 2-methoxy-6-polyprenyl-1,4-benzoquinol methylase: ubiE (KZE55_05425).

## Reaction sequence 9 (genes listed for only part of it)
1) L-Aspartate <=> 4-Phospho-L-aspartate. Reaction R00480 (KZE55_04135), as in step 1 of reaction sequence 5.
2) 4-Phospho-L-aspartate <=> L-Aspartate 4-semialdehyde. Reaction R02291 (asd), as in step 2 of reaction sequence 5.
3) L-Aspartate 4-semialdehyde <=> L-Homoserine. L-Homoserine + NAD+ <=> L-Aspartate 4-semialdehyde + NADH + H+ (R01773, EC 1.1.1.3). Catalysed by homoserine dehydrogenase: KZE55_01005. Alternatively: L-Homoserine + NADP+ <=> L-Aspartate 4-semialdehyde + NADPH + H+ (R01775, EC 1.1.1.3). Catalysed by homoserine dehydrogenase: KZE55_01005.
4) L-Homoserine <=> O-Phospho-L-homoserine. Reaction R01771. No gene is listed for this step.
5) O-Phospho-L-homoserine <=> L-Threonine. Reaction R01466. No gene is listed for this step.

## Reaction sequence 10 (genes listed for only part of it)
1) Ammonia <=> L-Glutamine. ATP + L-Glutamate + Ammonia <=> ADP + Orthophosphate + L-Glutamine (R00253, EC 6.3.1.2). Catalysed by glutamine synthetase: glnA (KZE55_06585).
2) L-Glutamine <=> Carbamoyl phosphate. 2 ATP + L-Glutamine + HCO3- + H2O <=> 2 ADP + Orthophosphate + L-Glutamate + Carbamoyl phosphate (R00575, EC 6.3.5.5). Catalysed by carbamoyl-phosphate synthase large subunit: KZE55_05805, carB (KZE55_06030); carbamoyl-phosphate synthase small subunit: KZE55_05810, carA (KZE55_06035).
3) Carbamoyl phosphate <=> L-Citrulline. Reaction R01398. No gene is listed for this step.
4) L-Citrulline <=> N-(L-Arginino)succinate. ATP + L-Citrulline + L-Aspartate <=> AMP + Diphosphate + N-(L-Arginino)succinate (R01954, EC 6.3.4.5). Catalysed by argininosuccinate synthase: KZE55_04910.
5) N-(L-Arginino)succinate <=> L-Arginine. N-(L-Arginino)succinate <=> Fumarate + L-Arginine (R01086, EC 4.3.2.1). Catalysed by argininosuccinate lyase: argH (KZE55_04915).
6) L-Arginine <=> CO2 + Ammonia. Reaction R13308. No gene is listed for this step.

## Further reactions
* (S)-3-Hydroxy-3-methylglutaryl-CoA <=> (R)-Mevalonate. (R)-Mevalonate + CoA + 2 NAD+ <=> (S)-3-Hydroxy-3-methylglutaryl-CoA + 2 NADH + 2 H+ (R02081, EC 1.1.1.88). Catalysed by hydroxymethylglutaryl-CoA reductase: KZE55_01750.
* Pyruvate <=> (S)-2-Acetolactate. (S)-2-Acetolactate + CO2 <=> 2 Pyruvate (R00226, EC 2.2.1.6). Catalysed by acetolactate synthase I/II/III large subunit: alsS (KZE55_00965).
* 2-Oxobutanoate <=> (S)-2-Aceto-2-hydroxybutanoate. Pyruvate + 2-Oxobutanoate <=> (S)-2-Aceto-2-hydroxybutanoate + CO2 (R08648, EC 2.2.1.6). Catalysed by acetolactate synthase I/II/III large subunit: alsS.
* Protoporphyrin <=> Heme. Protoporphyrin + Fe2+ <=> Heme + 2 H+ (R00310, EC 4.98.1.1). Catalysed by protoporphyrin/coproporphyrin ferrochelatase: hemH (KZE55_10035).
* Glyoxylate + L-Glutamate <=> 2-Oxoglutarate + Glycine. Glycine + 2-Oxoglutarate <=> Glyoxylate + L-Glutamate (R00372, EC 2.6.1.-). Catalysed by 2-aminoadipate transaminase: KZE55_02450.
* Glycine <=> Ammonia. Glycine + Tetrahydrofolate + NAD+ <=> 5,10-Methylenetetrahydrofolate + Ammonia + CO2 + NADH + H+ (R01221, EC 1.4.1.27). Catalysed by dihydrolipoyl dehydrogenase: lpdA (KZE55_04215).
* 2-Methoxy-6-all-trans-polyprenyl-1,4-benzoquinol <=> 5-Methoxy-2-methyl-3-(all-trans-polyprenyl)benzene-1,4-diol. S-Adenosyl-L-methionine + 2-Methoxy-6-all-trans-polyprenyl-1,4-benzoquinol <=> S-Adenosyl-L-homocysteine + 5-Methoxy-2-methyl-3-(all-trans-polyprenyl)benzene-1,4-diol (R09737, EC 2.1.1.201). Catalysed by demethylmenaquinone methyltransferase / 2-methoxy-6-polyprenyl-1,4-benzoquinol methylase: ubiE.
* D-Fructose 6-phosphate <=> D-Mannose 6-phosphate. D-Mannose 6-phosphate <=> D-Fructose 6-phosphate (R00772, EC 5.3.1.8). Catalysed by mannose-6-phosphate isomerase: manA (KZE55_01660).
* D-Glyceraldehyde 3-phosphate + Pyruvate <=> 1-Deoxy-D-xylulose 5-phosphate. Pyruvate + D-Glyceraldehyde 3-phosphate <=> 1-Deoxy-D-xylulose 5-phosphate + CO2 (R05636, EC 2.2.1.7). Catalysed by 1-deoxy-D-xylulose-5-phosphate synthase: KZE55_05530.
* 4-(Cytidine 5'-diphospho)-2-C-methyl-D-erythritol <=> 2-Phospho-4-(cytidine 5'-diphospho)-2-C-methyl-D-erythritol. 4-(Cytidine 5'-diphospho)-2-C-methyl-D-erythritol + ATP <=> 2-Phospho-4-(cytidine 5'-diphospho)-2-C-methyl-D-erythritol + ADP (R05634, EC 2.7.1.148). Catalysed by 4-diphosphocytidyl-2-C-methyl-D-erythritol kinase: ispE (KZE55_01855).
* Anthraniloyl-CoA <=> 2-Methylquinolin-4-ol. Anthraniloyl-CoA + 2 Malonyl-CoA <=> 2-Methylquinolin-4-ol + 3 CO2 + 3 CoA (R12049, EC 2.3.1.-). Catalysed by acyl carrier protein: KZE55_05665, acpP (KZE55_06345).
* L-Methionine <=> S-Adenosyl-L-methionine. Orthophosphate + Diphosphate + S-Adenosyl-L-methionine <=> ATP + L-Methionine + H2O (R00177, EC 2.5.1.6). Catalysed by S-adenosylmethionine synthetase: metK (KZE55_07000).
* 2-Dehydropantoate <=> (R)-Pantoate. (R)-Pantoate + NADP+ <=> 2-Dehydropantoate + NADPH + H+ (R02472, EC 1.1.1.169). Catalysed by 2-dehydropantoate 2-reductase: KZE55_02175.
* L-Glutamate + L-Cysteine => gamma-L-Glutamyl-L-cysteine. ATP + L-Glutamate + L-Cysteine <=> ADP + Orthophosphate + gamma-L-Glutamyl-L-cysteine (R00894, EC 6.3.2.2). Catalysed by glutamate---cysteine ligase: KZE55_01210, KZE55_07485.
* trans,trans-Farnesyl diphosphate <=> di-trans,poly-cis-Undecaprenyl diphosphate. trans,trans-Farnesyl diphosphate + 8 Isopentenyl diphosphate <=> di-trans,poly-cis-Undecaprenyl diphosphate + 8 Diphosphate (R06447, EC 2.5.1.31). Catalysed by undecaprenyl diphosphate synthase: KZE55_04430.
* Acyl-carrier protein + Malonyl-CoA <=> Malonyl-[acyl-carrier protein]. Malonyl-CoA + Acyl-carrier protein <=> CoA + Malonyl-[acyl-carrier protein] (R01626, EC 2.3.1.39). Catalysed by [acyl-carrier-protein] S-malonyltransferase: KZE55_05660.
* Acetyl-CoA <=> Malonyl-CoA. ATP + Acetyl-CoA + HCO3- <=> ADP + Orthophosphate + Malonyl-CoA (R00742, EC 6.4.1.2). Catalysed by acetyl-CoA carboxylase, biotin carboxylase subunit: accC (KZE55_05635); acetyl-CoA carboxylase carboxyl transferase subunit alpha: KZE55_05625; acetyl-CoA carboxylase carboxyl transferase subunit beta: accD (KZE55_05630); acetyl-CoA carboxylase biotin carboxyl carrier protein: KZE55_05645.
* cis-beta-D-Glucosyl-2-hydroxycinnamate <=> cis-2-Hydroxycinnamate. cis-beta-D-Glucosyl-2-hydroxycinnamate + H2O <=> cis-2-Hydroxycinnamate + D-Glucose (R04998, EC 3.2.1.21). Catalysed by beta-glucosidase: KZE55_03220.
* Malonyl-CoA <=> Dodecanoyl-[acyl-carrier protein]. Malonyl-CoA + Acetyl-CoA <=> Dodecanoyl-[acyl-carrier protein] (R11671). Catalysed by 3-oxoacyl-[acyl-carrier protein] reductase: fabG (KZE55_05655); enoyl-[acyl-carrier protein] reductase I: fabI (KZE55_05620); [acyl-carrier-protein] S-malonyltransferase: KZE55_05660.
* Pyruvate <=> Phosphoenolpyruvate. ATP + Pyruvate + H2O <=> AMP + Phosphoenolpyruvate + Orthophosphate (R00199, EC 2.7.9.2). Catalysed by pyruvate, water dikinase: ppsA (KZE55_02790).
* Pyruvate <=> Phosphoenolpyruvate. ATP + Pyruvate <=> ADP + Phosphoenolpyruvate (R00200, EC 2.7.1.40). Catalysed by pyruvate kinase: pyk (KZE55_04995).
* Pyruvate <=> Acetyl-CoA. Pyruvate + CoA + NAD+ <=> Acetyl-CoA + CO2 + NADH + H+ (R00209, EC 1.2.1.104). Catalysed by pyruvate dehydrogenase E1 component subunit alpha: pdhA (KZE55_04200); pyruvate dehydrogenase E1 component subunit beta: KZE55_04205; dihydrolipoyl dehydrogenase: lpdA; pyruvate dehydrogenase E2 component (dihydrolipoyllysine-residue acetyltransferase): KZE55_04210.
* Dimethylallyl diphosphate <=> tRNA containing 6-isopentenyladenosine. Dimethylallyl diphosphate + tRNA adenine <=> Diphosphate + tRNA containing 6-isopentenyladenosine (R01122, EC 2.5.1.75). Catalysed by tRNA dimethylallyltransferase: miaA (KZE55_06590).

Name of this pathway: Biosynthesis of secondary metabolites - Limosilactobacillus panis
KEGG pathway lpas01110
Class: Pathway map
